One subsystem of SRR9220794.asm1 (Gibbons-Lab/2021_microbiome_course_data), a genome-scale metabolic model of an organism or community that the file does not name: 7 reactions and 10 genes.
The model file names no subsystems; reactions are grouped by the subsystem or pathway that their identifiers have in BiGG, VMH, KEGG or MetaCyc, so a group may be only a fragment of its pathway.

reaction | equation | compartment | EC | gene rule | PMID
CAt6 | Calcium [cytosol] + Sodium [extracellular space] <-> Calcium [extracellular space] + Sodium [cytosol] | several | - | k141_73_27 | -
2-dehydro-3-deoxy-D-gluconate transport via proton symport, reversible | 2-Dehydro-3-deoxy-D-gluconate [extracellular space] + H+ [extracellular space] -> 2-Dehydro-3-deoxy-D-gluconate [cytosol] + H+ [cytosol] | several | - | k141_4_11 | -
NAt6 | H+ [extracellular space] + Sodium [extracellular space] -> H+ [cytosol] + Sodium [cytosol] | several | - | k141_157_9 or k141_20_25 | -
D sorbitol transport in via proton symport | H+ [extracellular space] + D-Sorbitol [extracellular space] -> H+ [cytosol] + D-Sorbitol [cytosol] | several | - | k141_163_2 | -
XANt3 | Uracil [extracellular space] + Xanthine [extracellular space] -> Uracil [cytosol] + Xanthine [cytosol] | several | - | k141_23_33 | -
Major Facilitator(MFS) TCDB:2.A.18.6.3 | L-Aspartate [extracellular space] + Sodium [extracellular space] -> L-Aspartate [cytosol] + Sodium [cytosol] | several | - | k141_302_12 or k141_41_127 or k141_61_37 | -
Major Facilitator(MFS) TCDB:2.A.1.14.6 | Sodium [extracellular space] + Phosphate [extracellular space] -> Sodium [cytosol] + Phosphate [cytosol] | several | - | k141_29_9 | -

Subsystem: Secondary transporters